# Lipopolysaccharide biosynthesis - Helicobacter pylori B38
KEGG pathway hpb00540
Organism: Helicobacter pylori B38 (Prokaryotes > Bacteria > Campylobacterota > Helicobacter)
Genes are placed on KEGG's reference pathway by orthology. The organism may not use every step.
Only part of this genome's gene assignments is listed here.
Class: Metabolism > Glycan biosynthesis and metabolism

KDO2-lipid A biosynthesis, Raetz pathway, LpxL-LpxM type (module M00060, partly present):
(1) UDP-N-acetyl-alpha-D-glucosamine => UDP-3-O-(3-hydroxytetradecanoyl)-N-acetylglucosamine. (3R)-3-Hydroxytetradecanoyl-[acyl-carrier protein] + UDP-N-acetyl-alpha-D-glucosamine <=> Acyl-carrier protein + UDP-3-O-(3-hydroxytetradecanoyl)-N-acetylglucosamine (R04567, EC 2.3.1.129). Catalysed by UDP-N-acetylglucosamine acyltransferase: lpxA (HELPY_1362).
(2) UDP-3-O-(3-hydroxytetradecanoyl)-N-acetylglucosamine => UDP-3-O-(3-hydroxytetradecanoyl)-D-glucosamine. UDP-3-O-(3-hydroxytetradecanoyl)-N-acetylglucosamine + H2O <=> UDP-3-O-(3-hydroxytetradecanoyl)-D-glucosamine + Acetate (R04587, EC 3.5.1.108). Catalysed by UDP-3-O-[3-hydroxymyristoyl] N-acetylglucosamine deacetylase: lpxC (HELPY_0398).
(3) UDP-3-O-(3-hydroxytetradecanoyl)-D-glucosamine => UDP-2,3-bis(3-hydroxytetradecanoyl)glucosamine. UDP-3-O-(3-hydroxytetradecanoyl)-D-glucosamine + (3R)-3-Hydroxytetradecanoyl-[acyl-carrier protein] <=> UDP-2,3-bis(3-hydroxytetradecanoyl)glucosamine + Acyl-carrier protein (R04550, EC 2.3.1.191). Catalysed by UDP-3-O-[3-hydroxymyristoyl] glucosamine N-acyltransferase: lpxD (HELPY_0199).
(4) UDP-2,3-bis(3-hydroxytetradecanoyl)glucosamine => Lipid X. UDP-2,3-bis(3-hydroxytetradecanoyl)glucosamine + H2O <=> UMP + Lipid X (R04549, EC 3.6.1.54). Catalysed by UDP-2,3-diacylglucosamine hydrolase: HELPY_1031.
(5) UDP-2,3-bis(3-hydroxytetradecanoyl)glucosamine + Lipid X => Lipid A disaccharide. UDP-2,3-bis(3-hydroxytetradecanoyl)glucosamine + Lipid X <=> UDP + Lipid A disaccharide (R04606, EC 2.4.1.182). Catalysed by lipid-A-disaccharide synthase: lpxB (HELPY_0485).
(6) Lipid A disaccharide => 2,3,2'3'-Tetrakis(3-hydroxytetradecanoyl)-D-glucosaminyl-1,6-beta-D-glucosamine 1,4'-bisphosphate. ATP + Lipid A disaccharide <=> ADP + 2,3,2'3'-Tetrakis(3-hydroxytetradecanoyl)-D-glucosaminyl-1,6-beta-D-glucosamine 1,4'-bisphosphate (R04657, EC 2.7.1.130). Catalysed by tetraacyldisaccharide 4'-kinase: lpxK (HELPY_0332).
(7) 2,3,2'3'-Tetrakis(3-hydroxytetradecanoyl)-D-glucosaminyl-1,6-beta-D-glucosamine 1,4'-bisphosphate => 3-Deoxy-D-manno-octulosonyl-lipid IV(A). 2,3,2'3'-Tetrakis(3-hydroxytetradecanoyl)-D-glucosaminyl-1,6-beta-D-glucosamine 1,4'-bisphosphate + CMP-3-deoxy-D-manno-octulosonate <=> 3-Deoxy-D-manno-octulosonyl-lipid IV(A) + CMP (R04658, EC 2.4.99.12). Catalysed by 3-deoxy-D-manno-octulosonic-acid transferase: waaA (HELPY_0943).
(8) 3-Deoxy-D-manno-octulosonyl-lipid IV(A) => KDO2-lipid IVA. 3-Deoxy-D-manno-octulosonyl-lipid IV(A) + CMP-3-deoxy-D-manno-octulosonate <=> KDO2-lipid IVA + CMP (R05074, EC 2.4.99.13). Catalysed by 3-deoxy-D-manno-octulosonic-acid transferase: waaA.
(9) KDO2-lipid IVA => Lauroyl-KDO2-lipid IV(A). Dodecanoyl-[acyl-carrier protein] + KDO2-lipid IVA <=> Lauroyl-KDO2-lipid IV(A) + Acyl-carrier protein (R05146, EC 2.3.1.241). Catalysed by Kdo2-lipid IVA lauroyltransferase/acyltransferase: waaM (HELPY_0286).
(10) Lauroyl-KDO2-lipid IV(A) => KDO2-lipid A. Reaction R05075.

Further reactions:
* 1-PEtN-KDO2-lipid A => 1-PEtN-KDO-lipid A. 1-PEtN-KDO2-lipid A + H2O <=> 1-PEtN-KDO-lipid A + 3-Deoxy-D-manno-octulosonate (R12219, EC 3.2.1.144). Catalysed by 3-deoxy-D-manno-octulosonic acid-hydrolase: HELPY_0795.
* Octadecanoyl-[acyl-carrier protein] + H. pylori KDO2-lipid IVA <=> Stearoyl-KDO2-lipid IVA + Acyl-carrier protein (R12193, EC 2.3.1.-). Catalysed by Kdo2-lipid IVA lauroyltransferase/acyltransferase: waaM.
* 3-Deoxy-D-manno-octulosonyl-lipid IV(A) + CMP-3-deoxy-D-manno-octulosonate <=> Di[3-deoxy-D-manno-octulosonyl]-lipid IV(A) + CMP (R06285, EC 2.4.99.13). Catalysed by 3-deoxy-D-manno-octulosonic-acid transferase: waaA.

Other genes on the map:
* waaC (HELPY_0285): lipopolysaccharide heptosyltransferase I [K02841; EC 2.4.99.23]
* rfaF (HELPY_1163): lipopolysaccharide heptosyltransferase II [K02843; EC 2.4.99.24]
* rfaJ1 (HELPY_0163): UDP-glucose:(galactosyl)LPS alpha-1,2-glucosyltransferase [K03279; EC 2.4.1.58]
* HELPY_1384: UDP-glucose:(galactosyl)LPS alpha-1,2-glucosyltransferase [K03279; EC 2.4.1.58]
